Citrate cycle (TCA cycle) in Fusobacterium nucleatum subsp. nucleatum ChDC F316
Subsystem of 1307428.4 (emmamglass/PATHGENN), a genome-scale metabolic model of Fusobacterium nucleatum subsp. nucleatum ChDC F316. It holds 3 reactions and 6 genes.
The model file names no subsystems; reactions are grouped by the subsystem or pathway that their identifiers have in BiGG, VMH, KEGG or MetaCyc, so a group may be only a fragment of its pathway.
The model names genes by KEGG entries, such as fva:FV113G1_03730. These are probably homologs, not this organism's own genes.

reaction | equation | compartment | EC | gene rule | PMID
rxn30643_c: Complex_II | Q + Succinate <-> QH2 + Fumarate | cytosol | 1.3.5.1 | fva:FV113G1_03730 or fnu:FN0050 or ssm:Spirs_0850 or fne:FSDG_02269 | -
rxn33856_c: Fumarate Hydratase | L-Malate <-> H2O + Fumarate | cytosol | 4.2.1.2 | ccv:CCV52592_0433 | -
rxn28116_c: Pyruvic Carboxylase | ATP + Pyruvate + H2CO3 -> ADP + Phosphate + Oxaloacetate + H+ | cytosol | 6.4.1.1 | acou:A5CBH24_22560 | -